Cardiolipin Biosynthesis CL(i-14:0/i-15:0/i-22:0/a-25:0)[rac] (PW539125)

Organism: Mus musculus
Category: Metabolic
Propagated by homology from PW450610

Description:
Cardiolipin (CL) is an important component of the inner mitochondrial membrane where it constitutes about 20% of the total lipid composition. It is essential for the optimal function of numerous enzymes that are involved in mitochondrial energy metabolism (Wikipedia). Cardiolipin biosynthesis occurs mainly in the mitochondria, but there also exists an alternative synthesis route for CDP-diacylglycerol that takes place in the endoplasmic reticulum. This second route may supplement this pathway. All membrane-localized enzymes are coloured dark green in the image. First, dihydroxyacetone phosphate (or glycerone phosphate) from glycolysis is used by the cytosolic enzyme glycerol-3-phosphate dehydrogenase [NAD(+)] to synthesize sn-glycerol 3-phosphate. Second, the mitochondrial outer membrane enzyme glycerol-3-phosphate acyltransferase esterifies an acyl-group to the sn-1 position of sn-glycerol 3-phosphate to form 1-acyl-sn-glycerol 3-phosphate (lysophosphatidic acid or LPA). Third, the enzyme 1-acyl-sn-glycerol-3-phosphate acyltransferase converts LPA into phosphatidic acid (PA or 1,2-diacyl-sn-glycerol 3-phosphate) by esterifying an acyl-group to the sn-2 position of the glycerol backbone. PA is then transferred to the inner mitochondrial membrane to continue cardiolipin synthesis. Fourth, magnesium-dependent phosphatidate cytidylyltransferase catalyzes the conversion of PA into CDP-diacylglycerol. Fifth, CDP-diacylglycerol--glycerol-3-phosphate 3-phosphatidyltransferase synthesizes phosphatidylglycerophosphate (PGP). Sixth, phosphatidylglycerophosphatase and protein-tyrosine phosphatase dephosphorylates PGP to form phosphatidylglycerol (PG). Last, cardiolipin synthase catalyzes the synthesis of cardiolipin by transferring a phosphatidyl group from a second CDP-diacylglycerol to PG. It requires a divalent metal cation cofactor.

Reactions among these elements:
1. Dihydroxyacetone phosphate + NADH => Glycerol 3-phosphate + NAD; catalyst: Glycerol-3-phosphate dehydrogenase [NAD(+)], cytoplasmic (Gpd1)
2. Isotetradecanoyl-CoA + Glycerol 3-phosphate => Coenzyme A + LysoPA(i-14:0/0:0); catalyst: Glycerol-3-phosphate acyltransferase
3. LysoPA(i-14:0/0:0) + Isopentadecanoyl-CoA => PA(i-14:0/i-15:0) + Coenzyme A; catalyst: 1-Acyl-sn-glycerol-3-phosphate acyltransferase epsilon
4. Cytidine triphosphate + PA(i-14:0/i-15:0) => Pyrophosphate + CDP-DG(i-14:0/i-15:0); catalyst: Phosphatidate cytidylyltransferase 2
5. CDP-DG(i-14:0/i-15:0) + Glycerol 3-phosphate => PGP(i-14:0/i-15:0) + Cytidine monophosphate; catalyst: CDP-diacylglycerol--glycerol-3-phosphate 3-phosphatidyltransferase, mitochondrial

Proteins:
Glycerol-3-phosphate dehydrogenase [NAD(+)], cytoplasmic (Gpd1, P13707); Glycerol-3-phosphate dehydrogenase [NAD(+)], cytoplasmic (Gpd1, Q5DTS5); 1-Acyl-sn-glycerol-3-phosphate acyltransferase epsilon (Agpat5, Q9D1E8); 1-acyl-sn-glycerol-3-phosphate acyltransferase epsilon (Agpat5, Q8CGN6); Phosphatidate cytidylyltransferase 2 (Cds2, Q99L43); Phosphatidate cytidylyltransferase 2 (Cds2, Q6NSU1); CDP-diacylglycerol--glycerol-3-phosphate 3-phosphatidyltransferase, mitochondrial (Pgs1, Q8BHF7); CDP-diacylglycerol--glycerol-3-phosphate 3-phosphatidyltransferase, mitochondrial (Pgs1, Q8R4R7); Phosphatidylglycerophosphatase and protein-tyrosine phosphatase 1 (Ptpmt1, Q66GT5); Phosphatidylglycerophosphatase and protein-tyrosine phosphatase 1 (Ptpmt1, Q9D622); Glycerol-3-phosphate acyltransferase; Cardiolipin synthase

Genes in the diagram:
Gpam, Crls1

Metabolites:
CDP-DG(i-14:0/i-15:0); CDP-DG(i-22:0/a-25:0); Coenzyme A; Cytidine monophosphate; Cytidine triphosphate; Dihydroxyacetone phosphate; Glycerol 3-phosphate; Hydrogen Ion; Isopentadecanoyl-CoA; Isotetradecanoyl-CoA; LysoPA(i-14:0/0:0); NAD; NADH; PA(i-14:0/i-15:0); PG(16:0/16:0); PGP(i-14:0/i-15:0); Phosphate; Pyrophosphate; Water